One subsystem of KBase model GCF_001902315.1, a genome-scale metabolic model of Staphylococcus succinus: 6 reactions and 10 genes.
The model file names no subsystems; reactions are grouped by the subsystem or pathway that their identifiers have in BiGG, VMH, KEGG or MetaCyc, so a group may be only a fragment of its pathway.

reaction | equation | compartment | EC | gene rule | PMID
nitrite transport in via proton symport, reversible | H+ [extracellular space] + Nitrite [extracellular space] <=> H+ [cytosol] + Nitrite [cytosol] | several | - | BK815_RS12410 and BK815_RS12005 | -
Cadmium-translocating P-type ATPase | H2O [cytosol] + ATP [cytosol] + Cd2+ [cytosol] => ADP [cytosol] + Phosphate [cytosol] + H+ [cytosol] + Cd2+ [extracellular space] | several | 3.6.3.3, 3.6.3.46, 3.A.3.-.- | BK815_RS11150 | -
phosphate-transporting ATPase | H2O [cytosol] + ATP [cytosol] + Phosphate [extracellular space] <=> ADP [cytosol] + 2 Phosphate [cytosol] + H+ [cytosol] | several | 3.6.3.27, 3.A.1.7.-, 7.3.2.1 | BK815_RS03695 and BK815_RS03680 and BK815_RS03690 and BK815_RS03685 | -
zinc transport via ABC system | H2O [cytosol] + ATP [cytosol] + Zn2+ [extracellular space] => ADP [cytosol] + Phosphate [cytosol] + Zn2+ [cytosol] + H+ [cytosol] | several | 3.A.1.15.-, 7.2.2.s | BK815_RS11500 and BK815_RS02575 and BK815_RS02570 | -
ATP phosphohydrolase (ferric-ion-transporting) | H2O [cytosol] + ATP [cytosol] + fe3 [extracellular space] => ADP [cytosol] + Phosphate [cytosol] + H+ [cytosol] + fe3 [cytosol] | several | 3.6.3.30, 7.2.2.e | - | -
Mercury (Hg+2) ABC transporter | H2O [cytosol] + ATP [cytosol] + Hg2+ [cytosol] => ADP [cytosol] + Phosphate [cytosol] + H+ [cytosol] + Hg2+ [extracellular space] | several | - | BK815_RS11150 | -

Subsystem: Inorganic Ion Transport and Metabolism